88431.0 (lanl/friendlyNets): Sulfur metabolism
Organism: Dorea longicatena
3 reactions and 2 genes.
The model file names no subsystems; reactions are grouped by the subsystem or pathway that their identifiers have in BiGG, VMH, KEGG or MetaCyc, so a group may be only a fragment of its pathway.

reaction | equation | compartment | EC | gene rule | PMID
adenosine 3',5'-bisphosphate,sulfite:oxidized-thioredoxin oxidoreductase (3'-phosphoadenosine-5'-phosphosulfate -forming) | 3-phosphoadenylylsulfate + trdrd => Adenosine 3-5-bisphosphate + H+ + Sulfite + trdox | cytosol | 1.8.4.8 | WP_055283577.1 or WP_022415097.1 | -
hydrogen-sulfide:flavocytochrome c oxidoreductase | 2 Cytochrome c3+ + H2S => H+ + S + 2 Cytochrome c2+ | cytosol | 1.8.2.3 | - | -
rxn40040_c0 | 5 H2O + 8 Cytochrome c3+ + H2S2O3 => 2 Sulfate + 11 H+ + 8 Cytochrome c2+ | cytosol | - | - | -

Genes: WP_055283577.1, WP_022415097.1